One subsystem of Path2Models BMID000000140374, a genome-scale metabolic model of Pantoea ananatis (strain LMG 20103): 23 reactions and 16 genes.
The model assigns no subsystems; reactions are grouped by the KEGG pathway of their KEGG reaction, so a group may be only a fragment of its pathway. Arrows are two-way because the pipeline did not curate directions.

reaction | equation | compartment | EC | gene rule | PMID
S-adenosyl-L-methionine:3-(all-trans-octaprenyl)benzene-1,2-diol 2-O-methyltransferase | H(+) + 2-methoxy-6-(all-trans-octaprenyl)phenol + S-adenosyl-L-homocysteine <=> S-adenosyl-L-methionine + 3-(all-trans-octaprenyl)benzene-1,2-diol | intracellular | 2.1.1.222, 2.1.1.64 | PANA_2615 | -
R04987 | 3-(all-trans-octaprenyl)benzene-1,2-diol + H2O + NADP(+) <=> H(+) + 2-octaprenylphenol + dioxygen + NADPH | intracellular | 1.14.13.- | PANA_0192 | -
3-octaprenyl-4-hydroxybenzoate carboxy-lyase | H(+) + 4-hydroxy-3-octaprenylbenzoate <=> CO(2) + 2-octaprenylphenol | intracellular | 4.1.1.- | PANA_0198 or PANA_1619 or PANA_2663 | -
4-hydroxy-3-polyprenylbenzoate carboxy-lyase | H(+) + 4-Hydroxy-3-polyprenylbenzoate <=> CO(2) + 2-Polyprenylphenol | intracellular | 4.1.1.- | PANA_0198 or PANA_1619 or PANA_2663 | -
2-polyprenylphenol,NADPH:oxygen oxidoreductase (6-hydroxylating) | H2O + NADP(+) + 2-Polyprenyl-6-hydroxyphenol <=> H(+) + dioxygen + 2-Polyprenylphenol + NADPH | intracellular | - | PANA_0192 | -
4-Hydroxyphenylpyruvate:oxygen oxidoreductase (hydroxylating,decarboxylating) | CO(2) + homogentisate <=> 3-(4-hydroxyphenyl)pyruvate + dioxygen | intracellular | 1.13.11.27 | PANA_3342 | -
L-tyrosine:2-oxoglutarate aminotransferase | 2-oxoglutarate + L-tyrosine zwitterion <=> 3-(4-hydroxyphenyl)pyruvate + L-glutamate | intracellular | 2.6.1.1, 2.6.1.5, 2.6.1.57, 2.6.1.9 | PANA_1370 or PANA_2469 or PANA_0267 | -
R08773 | H2O + 2-Polyprenyl-6-methoxy-1,4-benzoquinone <=> dioxygen + 2-Polyprenyl-6-methoxyphenol | intracellular | 1.14.13.- | PANA_3191 | -
S-adenosyl-L-methionine:3-polyprenylcatechol 1-O-methyltransferase | H(+) + S-adenosyl-L-homocysteine + 2-Polyprenyl-6-methoxyphenol <=> S-adenosyl-L-methionine + 2-Polyprenyl-6-hydroxyphenol | intracellular | 2.1.1.222 | PANA_2615 | -
R08781 | S-adenosyl-L-homocysteine + Ubiquinone <=> S-adenosyl-L-methionine + 2-Polyprenyl-3-methyl-5-hydroxy-6-methoxy-1,4-benzoquinone | intracellular | 2.1.1.114, 2.1.1.64 | PANA_2615 | -
R08775 | H2O + NADP(+) + 2-Polyprenyl-3-methyl-5-hydroxy-6-methoxy-1,4-benzoquinone <=> H(+) + dioxygen + NADPH + 2-Polyprenyl-3-methyl-6-methoxy-1,4-benzoquinone | intracellular | 1.14.13.- | PANA_1142 | -
R08774 | S-adenosyl-L-homocysteine + 2-Polyprenyl-3-methyl-6-methoxy-1,4-benzoquinone <=> S-adenosyl-L-methionine + 2-Polyprenyl-6-methoxy-1,4-benzoquinone | intracellular | 2.1.1.201 | PANA_0190 | -
R05614 | H(+) + S-adenosyl-L-homocysteine + Ubiquinone-8 <=> S-adenosyl-L-methionine + 5-hydroxy-6-methoxy-3-methyl-2-octaprenyl-1,4-benzoquinone | intracellular | 2.1.1.64 | PANA_2615 | -
2-Octaprenyl-3-methyl-6-methoxy-1,4-benzoquinone ,NADPH2:oxygen oxidoreductase | H2O + NADP(+) + 5-hydroxy-6-methoxy-3-methyl-2-octaprenyl-1,4-benzoquinone <=> H(+) + dioxygen + NADPH + 2-Octaprenyl-3-methyl-6-methoxy-1,4-benzoquinone | intracellular | 1.14.13.- | PANA_1142 | -
methyltransferase | H(+) + S-adenosyl-L-homocysteine + 2-Octaprenyl-3-methyl-6-methoxy-1,4-benzoquinone <=> S-adenosyl-L-methionine + 6-methoxy-2-octaprenyl-1,4-benzoquinone | intracellular | 2.1.1.163, 2.1.1.201 | PANA_0190 | -
R04989 | 2-methoxy-6-(all-trans-octaprenyl)phenol + dioxygen + NADPH <=> 6-methoxy-2-octaprenyl-1,4-benzoquinone + H2O + NADP(+) | intracellular | 1.14.13.- | PANA_3191 | -
R06859 | H(+) + Phylloquinone + S-adenosyl-L-homocysteine <=> S-adenosyl-L-methionine + demethylphylloquinone | intracellular | 2.1.1.163 | PANA_0190 | -
S-adenosyl-L-methione:demethylmenaquinone methyltransferase | H(+) + S-adenosyl-L-homocysteine + Menaquinone <=> S-adenosyl-L-methionine + 2-Demethylmenaquinone | intracellular | 2.1.1.163 | PANA_0190 | -
NADH:menaquinone oxidoreductase | H(+) + NADH(2-) + Menaquinone <=> NAD(+) + Menaquinol | intracellular | 1.6.5.2 | PANA_0914 | -
NADH:phylloquinone oxidoreductase | H(+) + NADH(2-) + Phylloquinone <=> phyllohydroquinone + NAD(+) | intracellular | 1.6.5.2 | PANA_0914 | -
chorismate pyruvate-lyase (4-hydroxybenzoate-forming) | 4-hydroxybenzoate + pyruvate <=> chorismate(2-) | intracellular | 4.1.3.40 | PANA_0252 or MetaCyc_GJNK_271_MONOMER | -
Polyisopentenylpyrolinate:4-hydroxybenzoate nonaprenyltransferase | H(+) + diphosphate(3-) + 4-Hydroxy-3-polyprenylbenzoate <=> 4-hydroxybenzoate + all-trans-Polyprenyl diphosphate | intracellular | 2.5.1.-, 2.5.1.39 | PANA_0253 | -
all-trans-octaprenyl-diphosphate:4-hydroxybenzoate 3-octaprenyltransferase | 4-hydroxybenzoate + all-trans-Octaprenyl diphosphate <=> diphosphate(3-) + 4-hydroxy-3-octaprenylbenzoate | intracellular | 2.5.1.-, 2.5.1.39 | PANA_0253 | -

Subsystem: Ubiquinone and other terpenoid-quinone biosynthesis